KBase model GCF_000724625.1: Nitrogen metabolism
Organism: Fimbriimonas ginsengisoli Gsoil 348
6 reactions and 4 genes.
The model file names no subsystems; reactions are grouped by the subsystem or pathway that their identifiers have in BiGG, VMH, KEGG or MetaCyc, so a group may be only a fragment of its pathway.

reaction | equation | compartment | EC | gene rule | PMID
carbonate hydro-lyase (carbon-dioxide-forming) | H+ + H2CO3 ⇌ H2O + CO2 | cytosol | 4.2.1.1 | OP10G_RS19000 and OP10G_RS07080 | -
ammonia:ferricytochrome-c oxidoreductase | 2 H2O + NH3 + 6 Cytochrome c3+ → 8 H+ + Nitrite + 6 Cytochrome c2+ | cytosol | 1.7.2.2 | - | -
ammonium-hydroxide:NADP+ oxidoreductase | 3 NADH + 5 H+ + Nitrite → 2 H2O + 3 NAD + NH3 | cytosol | 1.6.6.-, 1.7.1.15, 1.7.1.4 | OP10G_RS04965 and OP10G_RS04975 | -
Nitrite reductase (NAD(P)H) | 3 NADPH + 5 H+ + Nitrite → 2 H2O + 3 NADP + NH3 | cytosol | 1.7.1.4 | OP10G_RS04975 | -
Ammonia:ferredoxin oxidoreductase | 2 H2O + NH3 + 6 Oxidizedferredoxin → 8 H+ + Nitrite + 6 Reducedferredoxin | cytosol | 1.7.7.1 | - | -
nitric oxide, NADPH2:oxygen oxidoreductase | NADP + H+ + 2 Nitrate → NADPH + 2 O2 + 2 NO | cytosol | 1.14.12.17 | - | -